AGORA2 Acinetobacter calcoaceticus TG19593: Galactose metabolism
Organism: Acinetobacter calcoaceticus TG19593
4 reactions and 9 genes.

reaction | equation | compartment | EC | gene rule | PMID
DDPGALA: 2-dehydro-3-deoxy-6-phosphogalactonate aldolase | 2-Dehydro-3-deoxy-D-galactonate 6-phosphate <-> Glyceraldehyde 3-phosphate + Pyruvate | cytosol | 4.1.2.21 | B791_RS0114810 or WP_004643300.1 | -
GALU: UTP-Glucose-1-Phosphate Uridylyltransferase | D-Glucose 1-phosphate + proton + UTP <-> Diphosphate + UDPglucose | cytosol | 2.7.7.9 | WP_005037627.1 or B791_RS0109895 | -
UDPG4E: UDPglucose 4-Epimerase | UDPglucose <-> UDP-D-galactose(2-) | cytosol | 5.1.3.2 | B791_RS0115640 or WP_017392209.1 or WP_017391459.1 or B791_RS0109880 | -
LHAH: 1,4-Lactone hydroxyacylhydrolase | 1,4-Lactone + Water <-> 4-Hydroxyacid + proton | cytosol | - | pth [WP_003653332.1] | -

Genes: B791_RS0114810, WP_004643300.1, WP_005037627.1, B791_RS0109895, pth, B791_RS0115640, WP_017392209.1, WP_017391459.1, B791_RS0109880